De Novo Triacylglycerol Biosynthesis TG(20:0/i-17:0/a-13:0) (SMP0034227, PW035129)

Organism: Homo sapiens
Category: Metabolite Pathway / Metabolic

Description:
A triglyceride (TG, triacylglycerol, TAG, or triacylglyceride) is an ester derived from glycerol and three fatty acids. Triglycerides are the main constituents of body fat in humans and other animals, as well as vegetable fat. They are also present in the blood to enable the bidirectional transference of adipose fat and blood glucose from the liver, and are a major component of human skin oils. (Wikipedia) De novo biosynthesis of triglycerides is also known as the phosphatidic acid pathway, and it is mainly associated with the liver and adipose tissue. All membrane-localized enzymes are coloured dark green in the image. First, dihydroxyacetone phosphate (or glycerone phosphate) from glycolysis is used by the cytosolic enzyme glycerol-3-phosphate dehydrogenase [NAD(+)] to synthesize sn-glycerol 3-phosphate. Second, the mitochondrial outer membrane enzyme glycerol-3-phosphate acyltransferase esterifies an acyl-group to the sn-1 position of sn-glycerol 3-phosphate to form 1-acyl-sn-glycerol 3-phosphate (lysophosphatidic acid or LPA). The next three steps are localized to the endoplasmic reticulum membrane. The enzyme 1-acyl-sn-glycerol-3-phosphate acyltransferase converts LPA into phosphatidic acid (1,2-diacyl-sn-glycerol 3-phosphate) by esterifying an acyl-group to the sn-2 position of the glycerol backbone. Next, magnesium-dependent phosphatidate phosphatase catalyzes the conversion of phosphatidic acid into diacylglycerol. Last, the enzyme diacylglycerol O-acyltransferase synthesizes triacylglycerol from diacylglycerol and a fatty acyl-CoA.

Proteins:
Glycerol-3-phosphate acyltransferase 1, mitochondrial (GPAM, Q9HCL2); Glycerol-3-phosphate dehydrogenase [NAD(+)], cytoplasmic (GPD1, P21695); 1-acyl-sn-glycerol-3-phosphate acyltransferase alpha (AGPAT1, Q99943); Diacylglycerol O-acyltransferase 1 (DGAT1, O75907); Phosphatidate phosphatase LPIN1 (LPIN1, Q14693)

Metabolites:
Anteisotridecanoyl-CoA; Coenzyme A; DG(20:0/i-17:0/0:0); Dihydroxyacetone phosphate; Eicosanoyl-CoA; Glycerol 3-phosphate; Hydrogen Ion; Isoheptadecanoyl-CoA; LPA(20:0/0:0); NAD; NADH; PA(20:0/i-17:0); Phosphate; TG(20:0/i-17:0/a-13:0); Water

Steps:
1. NADH + Dihydroxyacetone phosphate + Hydrogen Ion => NAD + Glycerol 3-phosphate; enzyme: Glycerol-3-phosphate dehydrogenase [NAD(+)], cytoplasmic (GPD1)
2. Eicosanoyl-CoA + Glycerol 3-phosphate => Coenzyme A + LPA(20:0/0:0); enzyme: Glycerol-3-phosphate acyltransferase 1, mitochondrial (GPAM)
3. LPA(20:0/0:0) + Isoheptadecanoyl-CoA => Coenzyme A + PA(20:0/i-17:0); enzyme: 1-acyl-sn-glycerol-3-phosphate acyltransferase alpha (AGPAT1)
4. Water + PA(20:0/i-17:0) => DG(20:0/i-17:0/0:0) + Phosphate; enzyme: Phosphatidate phosphatase LPIN1 (LPIN1)
5. Anteisotridecanoyl-CoA + DG(20:0/i-17:0/0:0) => Coenzyme A + TG(20:0/i-17:0/a-13:0); enzyme: Diacylglycerol O-acyltransferase 1 (DGAT1)

Linked pathways:
Glycolysis via Dihydroxyacetone phosphate

References:
PMID 18238778, PMID 21873652, PMID 16214399, PMID 8944226, PMID 24549054, PMID 7772607, PMID 14702039, PMID 17974005